One subsystem of The Consensus Genome-Scale Metabolic Model of Yeast (hongzhonglu/digital_cell_course), a genome-scale metabolic model of Saccharomyces cerevisiae S288C: 10 reactions and 10 genes.

- D-mannose 1-phosphate + GTP + H+ → diphosphate + GDP-alpha-D-mannose in the cytoplasm. mannose-1-phosphate guanylyltransferase (EC 2.7.7.13), encoded by PSA1 [YDL055C].
- D-mannose 1-phosphate ⇌ D-mannose 6-phosphate in the cytoplasm. phosphomannomutase (EC 5.4.2.8), encoded by SEC53 [YFL045C].
- D-mannose 6-phosphate ⇌ D-fructose 6-phosphate in the cytoplasm. mannose-6-phosphate isomerase (EC 5.3.1.8), encoded by PMI40 [YER003C]. alternative MetaNetX ID MNXR124423 (PR #220)
- ATP + D-fructose 6-phosphate → ADP + beta-D-fructose 2,6-bisphosphate + H+ in the cytoplasm. 6-phosphofructo-2-kinase (EC 2.7.1.105), encoded by PFK26 [YIL107C] or PFK27 [YOL136C].
- beta-D-fructose 2,6-bisphosphate + H2O → D-fructose 6-phosphate + phosphate in the cytoplasm. fructose-2,6-bisphosphate 2-phosphatase (EC 3.1.3.46), encoded by YLR345W or FBP26 [YJL155C].
- ATP + D-fructose 1-phosphate → ADP + D-fructose 1,6-bisphosphate + H+ in the cytoplasm. fructose-1-phosphate kinase, no gene assigned.
- H2O + 2-O-(6-phospho-alpha-D-mannosyl)-D-glycerate → D-mannose 6-phosphate + D-Glycerate in the vacuole. 2-O-(6-phospho-alpha-D-mannosyl)-D-glycerate 6-phosphomannohydrolase (EC 3.2.1.24), encoded by AMS1 [YGL156W]. added after new annotation (PR #142) | KEGG ID curated (PR #220)
- H2O + alpha-D-mannoside → alpha-D-mannopyranose + non glycosylated sugar acceptor in the vacuole. Alpha-mannosidase (EC 3.2.1.24) (Alpha-D-mannoside mannohydrolase), encoded by AMS1 [YGL156W]. added after new annotation (PR #142)
- ATP + beta-D-Fructose 6-phosphate → ADP + beta-D-fructose 2,6-bisphosphate + H+ in the cytoplasm. ATP:D-fructose-6-phosphate 2-phosphotransferase (EC 2.7.1.105, 3.1.3.46), encoded by YLR345W. added after new annotation (PR #142)
- ATP + D-glyceraldehyde → ADP + glyceraldehyde 3-phosphate + H+ in the cytoplasm. D-glyceraldehyde kinase (EC 2.7.1.28), encoded by DAK1 [YML070W] or DAK2 [YFL053W]. New rxns from databases curation (PR #304)

Subsystem: Fructose and mannose metabolism